A KEGG organism pathway
Organism: Rickettsia rickettsii Colombia (Prokaryotes > Bacteria > Alphaproteobacteria > Rickettsia)
The steps and any description are KEGG's general ones. This genome's genes are matched to them by orthology.

Reactions
Propanoyl-CoA => (S)-Methylmalonyl-CoA. ATP + Propanoyl-CoA + HCO3- <=> ADP + Orthophosphate + (S)-Methylmalonyl-CoA (R01859, EC 6.4.1.3). Catalysed by propionyl-CoA carboxylase alpha subunit: RPL_05315; propionyl-CoA carboxylase beta subunit: RPL_05320.
(Z)-But-2-ene-1,2,3-tricarboxylate <=> (2S,3R)-3-Hydroxybutane-1,2,3-tricarboxylate. (2S,3R)-3-Hydroxybutane-1,2,3-tricarboxylate <=> (Z)-But-2-ene-1,2,3-tricarboxylate + H2O (R04425, EC 4.2.1.99). Catalysed by aconitate hydratase A / 2-methylisocitrate dehydratase: RPL_06785.
Enzyme N6-(dihydrolipoyl)lysine => Enzyme N6-(lipoyl)lysine. Enzyme N6-(dihydrolipoyl)lysine + NAD+ <=> Enzyme N6-(lipoyl)lysine + NADH + H+ (R07618, EC 1.8.1.4). Catalysed by dihydrolipoyl dehydrogenase: RPL_04305, RPL_06815.
Succinate <=> Succinyl-CoA. ATP + Succinate + CoA <=> ADP + Orthophosphate + Succinyl-CoA (R00405, EC 6.2.1.5). Catalysed by succinyl-CoA synthetase alpha subunit: RPL_03350; succinyl-CoA synthetase beta subunit: sucC (RPL_03355).

This pathway is Propanoate metabolism - Rickettsia rickettsii Colombia.
KEGG pathway rrc00640
Class: Metabolism > Carbohydrate metabolism
